One subsystem of AGORA2 Helicobacter pylori GAM101Biv, a genome-scale metabolic model of Helicobacter pylori GAM101Biv, version 2.01: 99 reactions and 6 genes.
Reactions are grouped by the subsystem they have in other AGORA2 strains.

1. 2-methylpropionyl-ACPmalonyl-[acyl-carrier-protein] C-acyltransferase (decarboxylating), EC 2.3.1.41
   2-methylpropionyl-ACP,isobutyryl-ACP + H+ + Malonyl-[acyl-carrier protein] → 4-methyl-3-oxo-pentanoyl-ACP + acyl carrier protein + CO2  (cytoplasm)
   Genes: HMPREF1392_RS02705 and HMPREF1392_RS04195
   MetaNetX MNXR47568

2. 4-methyl-3-oxo-pentanoyl-ACPNADP+ oxidoreductase, EC 1.1.1.100
   4-methyl-3-oxo-pentanoyl-ACP + H+ + NADPH ⇌ 4-methyl-3-hydroxy-pentanoyl-ACP + NADP+  (cytoplasm)
   Genes: HMPREF1392_RS02715 or HMPREF1392_RS05525
   MetaNetX MNXR27684

3. 3-methylbutanoyl-ACPmalonyl-[acyl-carrier-protein] C-acyltransferase (decarboxylating), EC 2.3.1.41
   3-methylbutanoyl-ACP,isovaleryl-ACP + H+ + Malonyl-[acyl-carrier protein] → 5-methyl-3-oxo-hexanoyl-ACP + acyl carrier protein + CO2  (cytoplasm)
   Genes: HMPREF1392_RS04195 and HMPREF1392_RS02705
   MetaNetX MNXR47561

4. 5-methyl-3-oxo-hexanoyl-ACPNADP+ oxidoreductase, EC 1.1.1.100
   5-methyl-3-oxo-hexanoyl-ACP + H+ + NADPH ⇌ 5-methyl-3-hydroxy-hexanoyl-ACP + NADP+  (cytoplasm)
   Genes: HMPREF1392_RS05525 or HMPREF1392_RS02715
   MetaNetX MNXR27659

5. 5-methyl-3-hydroxy-hexanoyl-ACP hydro-lyase, EC 4.2.1.59
   5-methyl-3-hydroxy-hexanoyl-ACP → 5-methyl-trans-hex-2-enoyl-ACP + H2O  (cytoplasm)
   MetaNetX MNXR27660

6. 5-methyl-trans-hex-2-enoyl-ACPNAD+ oxidoreductase (A-specific), EC 1.3.1.9
   5-methyl-trans-hex-2-enoyl-ACP + H+ + NADH → 5-methyl-hexanoyl-ACP + NAD+  (cytoplasm)
   Genes: HMPREF1392_RS04160
   MetaNetX MNXR27713

7. 5-methyl-hexanoyl-ACPmalonyl-[acyl-carrier-protein] C-acyltransferase (decarboxylating), EC 2.3.1.41
   5-methyl-hexanoyl-ACP + H+ + Malonyl-[acyl-carrier protein] → 7-methyl-3-oxo-octanoyl-ACP + acyl carrier protein + CO2  (cytoplasm)
   Genes: HMPREF1392_RS04195 and HMPREF1392_RS02705
   MetaNetX MNXR47562

8. 7-methyl-3-oxo-octanoyl-ACPNADP+ oxidoreductase, EC 1.1.1.100
   7-methyl-3-oxo-octanoyl-ACP + H+ + NADPH ⇌ 7-methyl-3-hydroxy-octanoyl-ACP + NADP+  (cytoplasm)
   Genes: HMPREF1392_RS02715 or HMPREF1392_RS05525
   MetaNetX MNXR27663

9. 7-methyl-3-hydroxy-octanoyl-ACP hydro-lyase, EC 4.2.1.59
   7-methyl-3-hydroxy-octanoyl-ACP → 7-methyl-trans-oct-2-enoyl-ACP + H2O  (cytoplasm)
   MetaNetX MNXR27664

10. 7-methyl-trans-oct-2-enoyl-ACPNAD+ oxidoreductase (A-specific), EC 1.3.1.9
   7-methyl-trans-oct-2-enoyl-ACP + H+ + NADH → 7-methyl-octanoyl-ACP + NAD+  (cytoplasm)
   Genes: HMPREF1392_RS04160
   MetaNetX MNXR27714

11. 7-methyl-octanoyl-ACPmalonyl-[acyl-carrier-protein] C-acyltransferase (decarboxylating), EC 2.3.1.41
   7-methyl-octanoyl-ACP + H+ + Malonyl-[acyl-carrier protein] → 9-methyl-3-oxo-decanoyl-ACP + acyl carrier protein + CO2  (cytoplasm)
   Genes: HMPREF1392_RS02705 and HMPREF1392_RS04195
   MetaNetX MNXR47563

12. 9-methyl-3-oxo-decanoyl-ACPNADP+ oxidoreductase, EC 1.1.1.100
   9-methyl-3-oxo-decanoyl-ACP + H+ + NADPH ⇌ 9-methyl-3-hydroxy-decanoyl-ACP + NADP+  (cytoplasm)
   Genes: HMPREF1392_RS05525 or HMPREF1392_RS02715
   MetaNetX MNXR27667

13. 9-methyl-3-hydroxy-decanoyl-ACP hydro-lyase, EC 4.2.1.59
   9-methyl-3-hydroxy-decanoyl-ACP → 9-methyl-trans-dec-2-enoyl-ACP + H2O  (cytoplasm)
   MetaNetX MNXR27668

14. 9-methyl-trans-dec-2-enoyl-ACPNAD+ oxidoreductase (A-specific), EC 1.3.1.9
   9-methyl-trans-dec-2-enoyl-ACP + H+ + NADH → 9-methyl-decanoyl-ACP + NAD+  (cytoplasm)
   Genes: HMPREF1392_RS04160
   MetaNetX MNXR27715

15. 9-methyl-decanoyl-ACPmalonyl-[acyl-carrier-protein] C-acyltransferase (decarboxylating), EC 2.3.1.41
   9-methyl-decanoyl-ACP + H+ + Malonyl-[acyl-carrier protein] → 11-methyl-3-oxo-dodecanoyl-ACP + acyl carrier protein + CO2  (cytoplasm)
   Genes: HMPREF1392_RS02705 and HMPREF1392_RS04195
   MetaNetX MNXR47564

16. 11-methyl-3-oxo-dodecanoyl-ACPNADP+ oxidoreductase, EC 1.1.1.100
   11-methyl-3-oxo-dodecanoyl-ACP + H+ + NADPH ⇌ 11-methyl-3-hydroxy-dodecanoyl-ACP + NADP+  (cytoplasm)
   Genes: HMPREF1392_RS02715 or HMPREF1392_RS05525
   MetaNetX MNXR27671

17. 11-methyl-3-hydroxy-dodecanoyl-ACP hydro-lyase, EC 4.2.1.59
   11-methyl-3-hydroxy-dodecanoyl-ACP → 11-methyl-trans-dodec-2-enoyl-ACP + H2O  (cytoplasm)
   MetaNetX MNXR27672

18. 11-methyl-trans-dodec-2-enoyl-ACPNAD+ oxidoreductase (A-specific), EC 1.3.1.9
   11-methyl-trans-dodec-2-enoyl-ACP + H+ + NADH → 11-methyl-dodecanoyl-ACP + NAD+  (cytoplasm)
   Genes: HMPREF1392_RS04160
   MetaNetX MNXR27716

19. 11-methyl-dodecanoyl-ACPmalonyl-[acyl-carrier-protein] C-acyltransferase (decarboxylating), EC 2.3.1.41
   11-methyl-dodecanoyl-ACP + H+ + Malonyl-[acyl-carrier protein] → 13-methyl-3-oxo-tetra-decanoyl-ACP + acyl carrier protein + CO2  (cytoplasm)
   Genes: HMPREF1392_RS02705 and HMPREF1392_RS04195
   MetaNetX MNXR47565

20. 13-methyl-3-oxo-tetra-decanoyl-ACPNADP+ oxidoreductase, EC 1.1.1.100
   13-methyl-3-oxo-tetra-decanoyl-ACP + H+ + NADPH ⇌ 13-methyl-3-hydroxy-tetra-decanoyl-ACP + NADP+  (cytoplasm)
   Genes: HMPREF1392_RS05525 or HMPREF1392_RS02715
   MetaNetX MNXR27675

21. 13-methyl-3-hydroxy-tetra-decanoyl-ACP hydro-lyase, EC 4.2.1.59
   13-methyl-3-hydroxy-tetra-decanoyl-ACP → 13-methyl-trans-tetra-dec-2-enoyl-ACP + H2O  (cytoplasm)
   MetaNetX MNXR27676

22. 13-methyl-trans-tetra-dec-2-enoyl-ACPNAD+ oxidoreductase (A-specific), EC 1.3.1.9
   13-methyl-trans-tetra-dec-2-enoyl-ACP + H+ + NADH → 13-methyl-tetra-decanoyl-ACP + NAD+  (cytoplasm)
   Genes: HMPREF1392_RS04160
   MetaNetX MNXR27717

23. 13-methyl-tetra-decanoyl-ACPmalonyl-[acyl-carrier-protein] C-acyltransferase (decarboxylating), EC 2.3.1.41
   13-methyl-tetra-decanoyl-ACP + H+ + Malonyl-[acyl-carrier protein] → 15-methyl-3-oxo-hexa-decanoyl-ACP + acyl carrier protein + CO2  (cytoplasm)
   Genes: HMPREF1392_RS02705 and HMPREF1392_RS04195
   MetaNetX MNXR47566

24. 15-methyl-3-oxo-hexa-decanoyl-ACPNADP+ oxidoreductase, EC 1.1.1.100
   15-methyl-3-oxo-hexa-decanoyl-ACP + H+ + NADPH ⇌ 15-methyl-3-hydroxy-hexa-decanoyl-ACP + NADP+  (cytoplasm)
   Genes: HMPREF1392_RS02715 or HMPREF1392_RS05525
   MetaNetX MNXR27679

25. 15-methyl-3-hydroxy-hexa-decanoyl-ACP hydro-lyase, EC 4.2.1.59
   15-methyl-3-hydroxy-hexa-decanoyl-ACP → 15-methyl-trans-hexa-dec-2-enoyl-ACP + H2O  (cytoplasm)
   MetaNetX MNXR27680

26. 15-methyl-trans-hexa-dec-2-enoyl-ACPNAD+ oxidoreductase (A-specific), EC 1.3.1.9
   15-methyl-trans-hexa-dec-2-enoyl-ACP + H+ + NADH → 15-methyl-hexa-decanoyl-ACP + NAD+  (cytoplasm)
   Genes: HMPREF1392_RS04160
   MetaNetX MNXR27718

27. 4-methyl-3-oxo-hexanoyl-ACPmalonyl-[acyl-carrier-protein] C-acyltransferase (decarboxylating), EC 2.3.1.41
   2-methylbutanoyl-ACP,2-methylbutyryl-ACP + H+ + Malonyl-[acyl-carrier protein] → 4-methyl-3-oxo-hexanoyl-ACP + acyl carrier protein + CO2  (cytoplasm)
   Genes: HMPREF1392_RS02705 and HMPREF1392_RS04195
   MetaNetX MNXR47554

28. 4-methyl-3-oxo-hexanoyl-ACPNADP+ oxidoreductase, EC 1.1.1.100
   4-methyl-3-oxo-hexanoyl-ACP + H+ + NADPH ⇌ 4-methyl-3-hydroxy-hexanoyl-ACP + NADP+  (cytoplasm)
   Genes: HMPREF1392_RS02715 or HMPREF1392_RS05525
   MetaNetX MNXR27634

29. 4-methyl-3-hydroxy-hexanoyl-ACP hydro-lyase, EC 4.2.1.59
   4-methyl-3-hydroxy-hexanoyl-ACP → 4-methyl-trans-hex-2-enoyl-ACP + H2O  (cytoplasm)
   MetaNetX MNXR27635

30. 4-methyl-trans-hex-2-enoyl-ACPNAD+ oxidoreductase (A-specific), EC 1.3.1.9
   4-methyl-trans-hex-2-enoyl-ACP + H+ + NADH → 4-methyl-hexanoyl-ACP + NAD+  (cytoplasm)
   Genes: HMPREF1392_RS04160
   MetaNetX MNXR27707

31. 4-methyl-hexanoyl-ACPmalonyl-[acyl-carrier-protein] C-acyltransferase (decarboxylating), EC 2.3.1.41
   4-methyl-hexanoyl-ACP + H+ + Malonyl-[acyl-carrier protein] → 6-methyl-3-oxo-octanoyl-ACP + acyl carrier protein + CO2  (cytoplasm)
   Genes: HMPREF1392_RS02705 and HMPREF1392_RS04195
   MetaNetX MNXR47555

32. 6-methyl-3-oxo-octanoyl-ACPNADP+ oxidoreductase, EC 1.1.1.100
   6-methyl-3-oxo-octanoyl-ACP + H+ + NADPH ⇌ 6-methyl-3-hydroxy-octanoyl-ACP + NADP+  (cytoplasm)
   Genes: HMPREF1392_RS05525 or HMPREF1392_RS02715
   MetaNetX MNXR27638

33. 6-methyl-3-hydroxy-octanoyl-ACP hydro-lyase, EC 4.2.1.59
   6-methyl-3-hydroxy-octanoyl-ACP → 6-methyl-trans-oct-2-enoyl-ACP + H2O  (cytoplasm)
   MetaNetX MNXR27639

34. 6-methyl-trans-oct-2-enoyl-ACPNAD+ oxidoreductase (A-specific), EC 1.3.1.9
   6-methyl-trans-oct-2-enoyl-ACP + H+ + NADH → 6-methyl-octanoyl-ACP + NAD+  (cytoplasm)
   Genes: HMPREF1392_RS04160
   MetaNetX MNXR27708

35. 6-methyl-octanoyl-ACPmalonyl-[acyl-carrier-protein] C-acyltransferase (decarboxylating), EC 2.3.1.41
   6-methyl-octanoyl-ACP + H+ + Malonyl-[acyl-carrier protein] → 8-methyl-3-oxo-decanoyl-ACP + acyl carrier protein + CO2  (cytoplasm)
   Genes: HMPREF1392_RS02705 and HMPREF1392_RS04195
   MetaNetX MNXR47556

36. 8-methyl-3-oxo-decanoyl-ACPNADP+ oxidoreductase, EC 1.1.1.100
   8-methyl-3-oxo-decanoyl-ACP + H+ + NADPH ⇌ 8-methyl-3-hydroxy-decanoyl-ACP + NADP+  (cytoplasm)
   Genes: HMPREF1392_RS05525 or HMPREF1392_RS02715
   MetaNetX MNXR27642

37. 8-methyl-3-hydroxy-decanoyl-ACP hydro-lyase, EC 4.2.1.59
   8-methyl-3-hydroxy-decanoyl-ACP → 8-methyl-trans-dec-2-enoyl-ACP + H2O  (cytoplasm)
   MetaNetX MNXR27643

38. 8-methyl-trans-dec-2-enoyl-ACPNAD+ oxidoreductase (A-specific), EC 1.3.1.9
   8-methyl-trans-dec-2-enoyl-ACP + H+ + NADH → 8-methyl-decanoyl-ACP + NAD+  (cytoplasm)
   Genes: HMPREF1392_RS04160
   MetaNetX MNXR27709

39. 8-methyl-decanoyl-ACPmalonyl-[acyl-carrier-protein] C-acyltransferase (decarboxylating), EC 2.3.1.41
   8-methyl-decanoyl-ACP + H+ + Malonyl-[acyl-carrier protein] → 10-methyl-3-oxo-dodecanoyl-ACP + acyl carrier protein + CO2  (cytoplasm)
   Genes: HMPREF1392_RS02705 and HMPREF1392_RS04195
   MetaNetX MNXR47557

40. 10-methyl-3-oxo-dodecanoyl-ACPNADP+ oxidoreductase, EC 1.1.1.100
   10-methyl-3-oxo-dodecanoyl-ACP + H+ + NADPH ⇌ 10-methyl-3-hydroxy-dodecanoyl-ACP + NADP+  (cytoplasm)
   Genes: HMPREF1392_RS02715 or HMPREF1392_RS05525
   MetaNetX MNXR27646

41. 10-methyl-3-hydroxy-dodecanoyl-ACP hydro-lyase, EC 4.2.1.59
   10-methyl-3-hydroxy-dodecanoyl-ACP → 10-methyl-trans-dodec-2-enoyl-ACP + H2O  (cytoplasm)
   MetaNetX MNXR27647

42. 10-methyl-trans-dodec-2-enoyl-ACPNAD+ oxidoreductase (A-specific), EC 1.3.1.9
   10-methyl-trans-dodec-2-enoyl-ACP + H+ + NADH → 10-methyl-dodecanoyl-ACP + NAD+  (cytoplasm)
   Genes: HMPREF1392_RS04160
   MetaNetX MNXR27710

43. 10-methyl-dodecanoyl-ACPmalonyl-[acyl-carrier-protein] C-acyltransferase (decarboxylating), EC 2.3.1.41
   10-methyl-dodecanoyl-ACP + H+ + Malonyl-[acyl-carrier protein] → 12-methyl-3-oxo-tetra-decanoyl-ACP + acyl carrier protein + CO2  (cytoplasm)
   Genes: HMPREF1392_RS04195 and HMPREF1392_RS02705
   MetaNetX MNXR47558

44. 12-methyl-3-oxo-tetra-decanoyl-ACPNADP+ oxidoreductase, EC 1.1.1.100
   12-methyl-3-oxo-tetra-decanoyl-ACP + H+ + NADPH ⇌ 12-methyl-3-hydroxy-tetra-decanoyl-ACP + NADP+  (cytoplasm)
   Genes: HMPREF1392_RS02715 or HMPREF1392_RS05525
   MetaNetX MNXR27650

45. 12-methyl-3-hydroxy-tetra-decanoyl-ACP hydro-lyase, EC 4.2.1.59
   12-methyl-3-hydroxy-tetra-decanoyl-ACP → 12-methyl-trans-tetra-dec-2-enoyl-ACP + H2O  (cytoplasm)
   MetaNetX MNXR27651

46. 12-methyl-trans-tetra-dec-2-enoyl-ACPNAD+ oxidoreductase (A-specific), EC 1.3.1.9
   12-methyl-trans-tetra-dec-2-enoyl-ACP + H+ + NADH → 12-methyl-tetra-decanoyl-ACP + NAD+  (cytoplasm)
   Genes: HMPREF1392_RS04160
   MetaNetX MNXR27711

47. 12-methyl-tetra-decanoyl-ACPmalonyl-[acyl-carrier-protein] C-acyltransferase (decarboxylating), EC 2.3.1.41
   12-methyl-tetra-decanoyl-ACP + H+ + Malonyl-[acyl-carrier protein] → 14-methyl-3-oxo-hexa-decanoyl-ACP + acyl carrier protein + CO2  (cytoplasm)
   Genes: HMPREF1392_RS02705 and HMPREF1392_RS04195
   MetaNetX MNXR47559

48. 14-methyl-3-oxo-hexa-decanoyl-ACPNADP+ oxidoreductase, EC 1.1.1.100
   14-methyl-3-oxo-hexa-decanoyl-ACP + H+ + NADPH ⇌ 14-methyl-3-hydroxy-hexa-decanoyl-ACP + NADP+  (cytoplasm)
   Genes: HMPREF1392_RS02715 or HMPREF1392_RS05525
   MetaNetX MNXR27654

49. 14-methyl-3-hydroxy-hexa-decanoyl-ACP hydro-lyase, EC 4.2.1.59
   14-methyl-3-hydroxy-hexa-decanoyl-ACP → 14-methyl-trans-hexa-dec-2-enoyl-ACP + H2O  (cytoplasm)
   MetaNetX MNXR27655

50. 14-methyl-trans-hexa-dec-2-enoyl-ACPNAD+ oxidoreductase (A-specific), EC 1.3.1.9
   14-methyl-trans-hexa-dec-2-enoyl-ACP + H+ + NADH → 14-methyl-hexa-decanoyl-ACP + NAD+  (cytoplasm)
   Genes: HMPREF1392_RS04160
   MetaNetX MNXR27712

51. 10-methyl-trans-undec-2-enoyl-ACPNAD+ oxidoreductase (A-specific), EC 1.3.1.9
   10-methyl-trans-undec-2-enoyl-ACP + H+ + NADH → 10-methyl-undecanoyl-ACP + NAD+  (cytoplasm)
   Genes: HMPREF1392_RS04160
   MetaNetX MNXR27722

52. 10-methyl-undecanoyl-ACPmalonyl-[acyl-carrier-protein] C-acyltransferase (decarboxylating), EC 2.3.1.41
   10-methyl-undecanoyl-ACP + H+ + Malonyl-[acyl-carrier protein] → 12-methyl-3-oxo-tridecanoyl-ACP + acyl carrier protein + CO2  (cytoplasm)
   Genes: HMPREF1392_RS04195 and HMPREF1392_RS02705
   MetaNetX MNXR47572

53. 12-methyl-3-oxo-tridecanoyl-ACPNADP+ oxidoreductase, EC 1.1.1.100
   12-methyl-3-oxo-tridecanoyl-ACP + H+ + NADPH ⇌ 12-methyl-3-hydroxy-tridecanoyl-ACP + NADP+  (cytoplasm)
   Genes: HMPREF1392_RS05525 or HMPREF1392_RS02715
   MetaNetX MNXR27700

54. 12-methyl-trans-tridec-2-enoyl-ACPNAD+ oxidoreductase (A-specific), EC 1.3.1.9
   12-methyl-trans-tridec-2-enoyl-ACP + H+ + NADH → 12-methyl-tridecanoyl-ACP + NAD+  (cytoplasm)
   Genes: HMPREF1392_RS04160
   MetaNetX MNXR27723

55. 12-methyl-tridecanoyl-ACPmalonyl-[acyl-carrier-protein] C-acyltransferase (decarboxylating), EC 2.3.1.41
   12-methyl-tridecanoyl-ACP + H+ + Malonyl-[acyl-carrier protein] → 14-methyl-3-oxo-pentadecanoyl-ACP + acyl carrier protein + CO2  (cytoplasm)
   Genes: HMPREF1392_RS04195 and HMPREF1392_RS02705
   MetaNetX MNXR47573

56. 14-methyl-3-oxo-pentadecanoyl-ACPNADP+ oxidoreductase, EC 1.1.1.100
   14-methyl-3-oxo-pentadecanoyl-ACP + H+ + NADPH ⇌ 14-methyl-3-hydroxy-pentadecanoyl-ACP + NADP+  (cytoplasm)
   Genes: HMPREF1392_RS05525 or HMPREF1392_RS02715
   MetaNetX MNXR27704

57. 14-methyl-trans-pentadec-2-enoyl-ACPNAD+ oxidoreductase (A-specific), EC 1.3.1.9
   14-methyl-trans-pentadec-2-enoyl-ACP + H+ + NADH → 14-methyl-pentadecanoyl-ACP + NAD+  (cytoplasm)
   Genes: HMPREF1392_RS04160
   MetaNetX MNXR27724

58. 4-methyl-trans-pent-2-enoyl-ACPNAD+ oxidoreductase (A-specific), EC 1.3.1.9
   4-methyl-trans-pent-2-enoyl-ACP + H+ + NADH → 4-methyl-pentanoyl-ACP + NAD+  (cytoplasm)
   Genes: HMPREF1392_RS04160
   MetaNetX MNXR27719

59. 4-methyl-pentanoyl-ACPmalonyl-[acyl-carrier-protein] C-acyltransferase (decarboxylating), EC 2.3.1.41
   4-methyl-pentanoyl-ACP + H+ + Malonyl-[acyl-carrier protein] → 6-methyl-3-oxo-heptanoyl-ACP + acyl carrier protein + CO2  (cytoplasm)
   Genes: HMPREF1392_RS04195 and HMPREF1392_RS02705
   MetaNetX MNXR47569

60. 6-methyl-3-oxo-heptanoyl-ACPNADP+ oxidoreductase, EC 1.1.1.100
   6-methyl-3-oxo-heptanoyl-ACP + H+ + NADPH ⇌ 6-methyl-3-hydroxy-heptanoyl-ACP + NADP+  (cytoplasm)
   Genes: HMPREF1392_RS02715 or HMPREF1392_RS05525
   MetaNetX MNXR27688

61. 6-methyl-trans-hept-2-enoyl-ACPNAD+ oxidoreductase (A-specific), EC 1.3.1.9
   6-methyl-trans-hept-2-enoyl-ACP + H+ + NADH → 6-methyl-heptanoyl-ACP + NAD+  (cytoplasm)
   Genes: HMPREF1392_RS04160
   MetaNetX MNXR27720

62. 6-methyl-heptanoyl-ACPmalonyl-[acyl-carrier-protein] C-acyltransferase (decarboxylating), EC 2.3.1.41
   6-methyl-heptanoyl-ACP + H+ + Malonyl-[acyl-carrier protein] → 8-methyl-3-oxo-nonanoyl-ACP + acyl carrier protein + CO2  (cytoplasm)
   Genes: HMPREF1392_RS02705 and HMPREF1392_RS04195
   MetaNetX MNXR47570

63. 8-methyl-3-oxo-nonanoyl-ACPNADP+ oxidoreductase, EC 1.1.1.100
   8-methyl-3-oxo-nonanoyl-ACP + H+ + NADPH ⇌ 8-methyl-3-hydroxy-nonanoyl-ACP + NADP+  (cytoplasm)
   Genes: HMPREF1392_RS05525 or HMPREF1392_RS02715
   MetaNetX MNXR27692

64. 8-methyl-trans-non-2-enoyl-ACPNAD+ oxidoreductase (A-specific), EC 1.3.1.9
   8-methyl-trans-non-2-enoyl-ACP + H+ + NADH → 8-methyl-nonanoyl-ACP + NAD+  (cytoplasm)
   Genes: HMPREF1392_RS04160
   MetaNetX MNXR27721

65. 8-methyl-nonanoyl-ACPmalonyl-[acyl-carrier-protein] C-acyltransferase (decarboxylating), EC 2.3.1.41
   8-methyl-nonanoyl-ACP + H+ + Malonyl-[acyl-carrier protein] → 10-methyl-3-oxo-undecanoyl-ACP + acyl carrier protein + CO2  (cytoplasm)
   Genes: HMPREF1392_RS02705 and HMPREF1392_RS04195
   MetaNetX MNXR47571

66. 10-methyl-3-oxo-undecanoyl-ACPNADP+ oxidoreductase, EC 1.1.1.100
   10-methyl-3-oxo-undecanoyl-ACP + H+ + NADPH ⇌ 10-methyl-3-hydroxy-undecanoyl-ACP + NADP+  (cytoplasm)
   Genes: HMPREF1392_RS02715 or HMPREF1392_RS05525
   MetaNetX MNXR27696

67. beta-ketoacyl-ACP synthase, EC 2.3.1.41
   Acetyl-ACP + H+ + Malonyl-[acyl-carrier protein] → acyl carrier protein + Acetoacetyl-ACP + CO2  (cytoplasm)
   Genes: HMPREF1392_RS04195 and HMPREF1392_RS02705
   MetaNetX MNXR83172

68. 3-oxoacyl-[acyl-carrier-protein] reductase (n-C4:0), EC 1.1.1.100
   Acetoacetyl-ACP + H+ + NADPH ⇌ (3R)-3-Hydroxyacyl-[acyl-carrier protein] + NADP+  (cytoplasm)
   Genes: HMPREF1392_RS05525 or HMPREF1392_RS02715 or WP_001924140.1
   MetaNetX MNXR74285

69. 3-hydroxyacyl-[acyl-carrier-protein] dehydratase (n-C4:0), EC 4.2.1.59
   (3R)-3-Hydroxyacyl-[acyl-carrier protein] → But-2-enoyl-[acyl-carrier protein] + H2O  (cytoplasm)
   MetaNetX MNXR71008

70. enoyl-[acyl-carrier-protein] reductase (NADH) (n-C4:0), EC 1.3.1.9
   But-2-enoyl-[acyl-carrier protein] + H+ + NADH → Butyryl-ACP (n-C4:0ACP) + NAD+  (cytoplasm)
   Genes: HMPREF1392_RS04160

71. 3-oxoacyl-[acyl-carrier-protein] synthase (n-C6:0), EC 2.3.1.41
   Butyryl-ACP (n-C4:0ACP) + H+ + Malonyl-[acyl-carrier protein] → 3-Oxohexanoyl-[acyl-carrier protein] + acyl carrier protein + CO2  (cytoplasm)
   Genes: HMPREF1392_RS02705 and HMPREF1392_RS04195
   MetaNetX MNXR81385

72. 3-oxoacyl-[acyl-carrier-protein] reductase (n-C6:0), EC 1.1.1.100
   3-Oxohexanoyl-[acyl-carrier protein] + H+ + NADPH ⇌ (R)-3-Hydroxyhexanoyl-[acyl-carrier protein] + NADP+  (cytoplasm)
   Genes: HMPREF1392_RS02715 or HMPREF1392_RS05525 or WP_001924140.1
   MetaNetX MNXR68190

73. 3-hydroxyacyl-[acyl-carrier-protein] dehydratase (n-C6:0), EC 4.2.1.59
   (R)-3-Hydroxyhexanoyl-[acyl-carrier protein] → H2O + trans-Hex-2-enoyl-[acyl-carrier protein]  (cytoplasm)
   MetaNetX MNXR68177

74. enoyl-[acyl-carrier-protein] reductase (NADH) (n-C6:0), EC 1.3.1.9
   H+ + NADH + trans-Hex-2-enoyl-[acyl-carrier protein] → Hexanoyl-ACP (n-C6:0ACP) + NAD+  (cytoplasm)
   Genes: HMPREF1392_RS04160
   MetaNetX MNXR68780

75. 3-oxoacyl-[acyl-carrier-protein] synthase (n-C8:0), EC 2.3.1.41
   H+ + Hexanoyl-ACP (n-C6:0ACP) + Malonyl-[acyl-carrier protein] → 3-Oxooctanoyl-[acyl-carrier protein] + acyl carrier protein + CO2  (cytoplasm)
   Genes: HMPREF1392_RS04195 and HMPREF1392_RS02705
   MetaNetX MNXR81386

76. 3-oxoacyl-[acyl-carrier-protein] reductase (n-C8:0), EC 1.1.1.100
   3-Oxooctanoyl-[acyl-carrier protein] + H+ + NADPH ⇌ (R)-3-Hydroxyoctanoyl-[acyl-carrier protein] + NADP+  (cytoplasm)
   Genes: HMPREF1392_RS02715 or HMPREF1392_RS05525 or WP_001924140.1
   MetaNetX MNXR68191

77. 3-hydroxyacyl-[acyl-carrier-protein] dehydratase (n-C8:0), EC 4.2.1.59
   (R)-3-Hydroxyoctanoyl-[acyl-carrier protein] → H2O + trans-Oct-2-enoyl-[acyl-carrier protein]  (cytoplasm)
   MetaNetX MNXR68178

78. enoyl-[acyl-carrier-protein] reductase (NADH) (n-C8:0), EC 1.3.1.9
   H+ + NADH + trans-Oct-2-enoyl-[acyl-carrier protein] → NAD+ + Octanoyl-ACP (n-C8:0ACP)  (cytoplasm)
   Genes: HMPREF1392_RS04160
   MetaNetX MNXR68782

79. 3-oxoacyl-[acyl-carrier-protein] synthase (n-C10:0), EC 2.3.1.41
   H+ + Malonyl-[acyl-carrier protein] + Octanoyl-ACP (n-C8:0ACP) → 3-Oxodecanoyl-[acyl-carrier protein] + acyl carrier protein + CO2  (cytoplasm)
   Genes: HMPREF1392_RS02705 and HMPREF1392_RS04195
   MetaNetX MNXR81380

80. 3-oxoacyl-[acyl-carrier-protein] reductase (n-C10:0), EC 1.1.1.100
   3-Oxodecanoyl-[acyl-carrier protein] + H+ + NADPH ⇌ (R)-3-Hydroxydecanoyl-[acyl-carrier protein] + NADP+  (cytoplasm)
   Genes: HMPREF1392_RS02715 or HMPREF1392_RS05525 or WP_001924140.1
   MetaNetX MNXR68183

81. 3-hydroxyacyl-[acyl-carrier-protein] dehydratase (n-C10:0), EC 4.2.1.59
   (R)-3-Hydroxydecanoyl-[acyl-carrier protein] → H2O + trans-Dec-2-enoyl-[acyl-carrier protein]  (cytoplasm)
   MetaNetX MNXR68167

82. enoyl-[acyl-carrier-protein] reductase (NADH) (n-C10:0), EC 1.3.1.9
   H+ + NADH + trans-Dec-2-enoyl-[acyl-carrier protein] → Decanoyl-ACP (n-C10:0ACP) + NAD+  (cytoplasm)
   Genes: HMPREF1392_RS04160
   MetaNetX MNXR68768

83. 3-oxoacyl-[acyl-carrier-protein] synthase (n-C12:0), EC 2.3.1.41
   Decanoyl-ACP (n-C10:0ACP) + H+ + Malonyl-[acyl-carrier protein] → 3-Oxododecanoyl-[acyl-carrier protein] + acyl carrier protein + CO2  (cytoplasm)
   Genes: HMPREF1392_RS04195 and HMPREF1392_RS02705
   MetaNetX MNXR81381

84. 3-oxoacyl-[acyl-carrier-protein] reductase (n-C12:0), EC 1.1.1.100
   3-Oxododecanoyl-[acyl-carrier protein] + H+ + NADPH ⇌ (R)-3-Hydroxydodecanoyl-[acyl-carrier protein] + NADP+  (cytoplasm)
   Genes: HMPREF1392_RS05525 or HMPREF1392_RS02715 or WP_001924140.1
   MetaNetX MNXR68184

85. 3-hydroxyacyl-[acyl-carrier-protein] dehydratase (n-C12:0), EC 4.2.1.59
   (R)-3-Hydroxydodecanoyl-[acyl-carrier protein] → H2O + trans-Dodec-2-enoyl-[acyl-carrier protein]  (cytoplasm)
   MetaNetX MNXR68168

86. enoyl-[acyl-carrier-protein] reductase (NADH) (n-C12:0), EC 1.3.1.9
   H+ + NADH + trans-Dodec-2-enoyl-[acyl-carrier protein] → Dodecanoyl-ACP (n-C12:0ACP) + NAD+  (cytoplasm)
   Genes: HMPREF1392_RS04160
   MetaNetX MNXR68770

87. 3-oxoacyl-[acyl-carrier-protein] synthase (n-C14:0), EC 2.3.1.41
   Dodecanoyl-ACP (n-C12:0ACP) + H+ + Malonyl-[acyl-carrier protein] → 3-Oxotetradecanoyl-[acyl-carrier protein] + acyl carrier protein + CO2  (cytoplasm)
   Genes: HMPREF1392_RS04195 and HMPREF1392_RS02705
   MetaNetX MNXR81382

88. 3-oxoacyl-[acyl-carrier-protein] reductase (n-C14:0), EC 1.1.1.100
   3-Oxotetradecanoyl-[acyl-carrier protein] + H+ + NADPH ⇌ (R)-3-Hydroxytetradecanoyl-[acyl-carrier protein] + NADP+  (cytoplasm)
   Genes: HMPREF1392_RS05525 or HMPREF1392_RS02715 or WP_001924140.1
   MetaNetX MNXR68185

89. 3-hydroxyacyl-[acyl-carrier-protein] dehydratase (n-C14:0), EC 4.2.1.59
   (R)-3-Hydroxytetradecanoyl-[acyl-carrier protein] → H2O + trans-Tetradec-2-enoyl-[acyl-carrier protein]  (cytoplasm)
   MetaNetX MNXR68170

90. enoyl-[acyl-carrier-protein] reductase (NADH) (n-C14:0), EC 1.3.1.9
   H+ + NADH + trans-Tetradec-2-enoyl-[acyl-carrier protein] → Myristoyl-ACP (n-C14:0ACP) + NAD+  (cytoplasm)
   Genes: HMPREF1392_RS04160
   MetaNetX MNXR68773

91. 3-oxoacyl-[acyl-carrier-protein] synthase (n-C16:0), EC 2.3.1.41
   H+ + Malonyl-[acyl-carrier protein] + Myristoyl-ACP (n-C14:0ACP) → 3-Oxohexadecanoyl-[acyl-carrier protein] + acyl carrier protein + CO2  (cytoplasm)
   Genes: HMPREF1392_RS02705 and HMPREF1392_RS04195
   MetaNetX MNXR81383

92. 3-oxoacyl-[acyl-carrier-protein] reductase (n-C16:0), EC 1.1.1.100
   3-Oxohexadecanoyl-[acyl-carrier protein] + H+ + NADPH ⇌ R-3-hydroxypalmitoyl-[acyl-carrier protein] + NADP+  (cytoplasm)
   Genes: HMPREF1392_RS05525 or HMPREF1392_RS02715 or WP_001924140.1
   MetaNetX MNXR68186

93. 3-hydroxyacyl-[acyl-carrier-protein] dehydratase (n-C16:0), EC 4.2.1.59
   R-3-hydroxypalmitoyl-[acyl-carrier protein] → H2O + trans-Hexadec-2-enoyl-[acyl-carrier protein]  (cytoplasm)
   MetaNetX MNXR68172

94. enoyl-[acyl-carrier-protein] reductase (NADH) (n-C16:0), EC 1.3.1.9
   H+ + NADH + trans-Hexadec-2-enoyl-[acyl-carrier protein] → NAD+ + Palmitoyl-ACP (n-C16:0ACP)  (cytoplasm)
   Genes: HMPREF1392_RS04160
   MetaNetX MNXR74372

95. 3-oxoacyl-[acyl-carrier-protein] synthase (n-C18:0), EC 2.3.1.41
   H+ + Malonyl-[acyl-carrier protein] + Palmitoyl-ACP (n-C16:0ACP) → 3-Oxooctadecanoyl-[acyl-carrier protein] + acyl carrier protein + CO2  (cytoplasm)
   Genes: HMPREF1392_RS04195 and HMPREF1392_RS02705
   MetaNetX MNXR79893

96. 3-oxoacyl-[acyl-carrier-protein] reductase (n-C18:0), EC 1.1.1.100
   3-Oxooctadecanoyl-[acyl-carrier protein] + H+ + NADPH ⇌ (R)-3-Hydroxyoctadecanoyl-[acyl-carrier protein] + NADP+  (cytoplasm)
   Genes: HMPREF1392_RS05525 or HMPREF1392_RS02715
   MetaNetX MNXR27735

97. 3-hydroxyacyl-[acyl-carrier-protein] dehydratase (n-C18:0), EC 4.2.1.59
   (R)-3-Hydroxyoctadecanoyl-[acyl-carrier protein] → H2O + trans-octadec-2-enoyl-[acyl-carrier protein]  (cytoplasm)
   MetaNetX MNXR27736

98. enoyl-[acyl-carrier-protein] reductase (NADH) (n-C18:0), EC 1.3.1.9
   H+ + NADH + trans-octadec-2-enoyl-[acyl-carrier protein] → NAD+ + Octadecanoyl-ACP (n-C18:0ACP)  (cytoplasm)
   Genes: HMPREF1392_RS04160
   MetaNetX MNXR27738

99. Fatty Acid Synthase Polyunsaturated Fatty Acid Biosynthesis, EC 2.3.1.85
   3-Oxostearoyl-ACP + H+ + NADPH → 3-Hydroxystearoyl-ACP + NADP+  (cytoplasm)
   Genes: WP_001924140.1
   MetaNetX MNXR68187

Subsystem: Fatty acid synthesis